A KEGG organism pathway
Organism: Thermomonas sp. XSG (Prokaryotes > Bacteria > other Gammaproteobacteria > Thermomonas)
Genes are placed on KEGG's reference pathway by orthology. The organism may not use every step.
Only part of this genome's gene assignments is listed here.

Reactions
* L-Aspartate => 4-Phospho-L-aspartate. ATP + L-Aspartate <=> ADP + 4-Phospho-L-aspartate (R00480, EC 2.7.2.4). Catalysed by bifunctional aspartokinase / homoserine dehydrogenase 1: thrA (ICG51_000432); bifunctional diaminopimelate decarboxylase / aspartate kinase: ICG51_000718.
* Sulfate => Adenylyl sulfate. ATP + Sulfate <=> Diphosphate + Adenylyl sulfate (R00529, EC 2.7.7.4). Catalysed by bifunctional enzyme CysN/CysC: cysN (ICG51_000205); sulfate adenylyltransferase subunit 2: cysD (ICG51_000206).

This pathway is Monobactam biosynthesis - Thermomonas sp. XSG.
KEGG pathway thex00261
Class: Metabolism > Biosynthesis of other secondary metabolites
